Exchange/demand reaction in Helicobacter pylori Hp M3
Subsystem of AGORA2 Helicobacter pylori Hp M3, a genome-scale metabolic model of Helicobacter pylori Hp M3, version 2.01. It holds 125 reactions and 107 genes.
Reactions are grouped by the subsystem they have in other AGORA2 strains.

- ATP + Water → ADP + proton + hydrogenphosphate in the cytoplasm. Demand for ATP, Cytosolic, no gene assigned.
- → DNA replication in the cytoplasm. DNA replication, encoded by unknown genes and AYS18_RS03240 and (AYS18_RS04265 or WP_001151014.1) and unknown genes and (AYS18_RS06115 or WP_000681503.1 or AYS18_RS01485 or WP_001030977.1) and unknown genes and AYS18_RS04335 and (WP_000482453.1 or AYS18_RS07045) and (WP_001181938.1 or AYS18_RS03245) and unknown gene and AYS18_RS00110 and unknown gene and AYS18_RS03810 and AYS18_RS05440 and (AYS18_RS07640 or AYS18_RS07645 or AYS18_RS00965 or WP_000601564.1 or WP_000258387.1) and unknown gene.
- → Protein biosynthesis in the cytoplasm. Protein biosynthesis, encoded by AYS18_RS01865 and AYS18_RS06775 and AYS18_RS07340 and AYS18_RS02350 and AYS18_RS06770 and AYS18_RS01525 and AYS18_RS03195 and AYS18_RS00210 and AYS18_RS07345 and AYS18_RS04055 and AYS18_RS07025 and unknown gene and AYS18_RS03495 and unknown gene and AYS18_RS05990 and AYS18_RS07435 and AYS18_RS07305 and AYS18_RS07050 and AYS18_RS06555 and AYS18_RS07400 and AYS18_RS01280 and AYS18_RS01315 and AYS18_RS06820 and AYS18_RS06535 and AYS18_RS06795 and AYS18_RS00045 and (AYS18_RS04385 or WP_000561628.1) and AYS18_RS07310 and AYS18_RS05160 and AYS18_RS07375 and AYS18_RS07390 and AYS18_RS04905 and AYS18_RS06750 and AYS18_RS06050 and AYS18_RS04620 and AYS18_RS00670 and AYS18_RS07425 and AYS18_RS01510 and AYS18_RS07370 and AYS18_RS07415 and AYS18_RS07315 and AYS18_RS03545 and AYS18_RS07940 and AYS18_RS02880 and AYS18_RS06790 and AYS18_RS06065 and AYS18_RS07360 and AYS18_RS07405 and AYS18_RS07385 and AYS18_RS01320 and AYS18_RS03105 and AYS18_RS05595 and AYS18_RS07090 and AYS18_RS01520 and AYS18_RS07430 and AYS18_RS03820 and AYS18_RS07395 and AYS18_RS06565 and AYS18_RS05520 and AYS18_RS00635 and AYS18_RS07295 and AYS18_RS02460 and AYS18_RS06785 and AYS18_RS07420 and unknown gene and AYS18_RS07410 and AYS18_RS07355 and AYS18_RS02355 and AYS18_RS07350 and AYS18_RS01790 and AYS18_RS07380 and AYS18_RS07320 and AYS18_RS07040 and (AYS18_RS06495 or WP_001223536.1) and AYS18_RS03300 and AYS18_RS07365 and AYS18_RS05515.
- → RNA transcription in the cytoplasm. RNA transcription, encoded by AYS18_RS03950 and AYS18_RS07300 and (WP_001877008.1 or AYS18_RS04075) and AYS18_RS06780 and (AYS18_RS01340 or WP_000725919.1) and (AYS18_RS00050 or WP_001112511.1) and unknown gene and AYS18_RS06780 and AYS18_RS00385 and unknown genes and AYS18_RS06540 and unknown gene.
Boundary reactions, cytoplasm, leaves the system: 4-Hydroxy-benzyl alcohol; 5-deoxyribose; 5-Methylthio-D-ribose; S-Adenosyl-4-methylthio-2-oxobutanoate; Sodium; Biotin; 5-Deoxyadenosine; L-homocysteine.
Boundary reactions, cytoplasm, both ways: 4,5-dihydroxy-2,3-pentanedione; Produced biomass; Sulfur.
Boundary reactions, extracellular, both ways: 7-Aminoclonazepam; chenodeoxycholate; Acetate; Acetoacetate; Adenine; Adenosylcobalamin; 2-Oxoglutarate; L-alanine; L-alanyl-L-aspartate; L-alanyl-L-glutamine; L-alanyl-L-glutamate; L-alanylglycine; L-alanyl-L-histidine; L-alanyl-L-leucine; L-alanyl-L-threonine; 7-Amino Nitrozepam; D-Arabinose; L-arginine; L-asparagine; L-aspartate; Biotin; Butyrate; benzoate; Benzamide; calcium(2+); L-cysteinylglycine; Chloramphenicol; Cholate; Chloride; Carbon dioxide; Co2+; Cu2+; L-cysteine; Clonazepam; deoxycholic acid; glycochenodeoxycholate; Fe2+; Fe3+; Folate; Fumarate; D-Galactose; glycocholate; D-glucose; D-gluconate; L-glutamine; L-glutamate; Glycine; Glycyl-L-asparagine; Glycyl-L-aspartate; glycine betaine; Glycerol; Gly-Cys; Glycyl-L-glutamine; Glycyl-L-glutamate; Glycylleucine; Glycyl-L-methionine; Glycylphenylalanine; Glycylproline; Glycyl-L-tyrosine; proton; Water; Hydrogen sulfide; L-histidine; Hypoxanthine; L-isoleucine; potassium; L-lactate; L-leucine; L-lysine; L-malate; D-Methionine; L-methionine; L-methionyl-L-alanine; L-methionine-R-sulfoxide; L-Methionine Sulfoxide; magnesium; Mn2+; Menaquinone 8; Sodium; Nicotinamide; Nitrosochloramphenicol; Ammonium; nickel; Nitrite; Nitrazepam, Benzalin, Neozepam; O2; L-phenylalanine; Protoheme; hydrogenphosphate; Pimelate; (R)-Pantothenate; Diphosphate; L-proline; Putrescine; Pyridoxine; Pyruvate; Riboflavin; L-serine; sulfate; Spermidine; Succinate; Taurine; taurocholate; taurochenodeoxycholate; Taurodeoxycholic acid; Thiamin; Thymidine; Urea; L-valine; Zinc.